Citric Acid Cycle in Escherichia coli (genome 562.60615)
Subsystem of BiGGr 562_60615, a genome-scale metabolic model of Escherichia coli (genome 562.60615). It holds 12 reactions and 21 genes.
The model file names no subsystems; reactions are grouped by the subsystem or pathway that their identifiers have in BiGG, VMH, KEGG or MetaCyc, so a group may be only a fragment of its pathway.

reaction | equation | compartment | EC | gene rule | PMID
fumarate reductase | 2-demethylmenaquinol-8 + fumarate(2-) -> 2-demethylmenaquinone-8 + succinate(2-) | cytosol | 1.3.99.1 | EPLELBPG_02276 and EPLELBPG_02277 and EPLELBPG_02275 and EPLELBPG_02274 | -
succinyl-CoA synthetase (ADP-forming) | ATP(4-) + coenzyme A(4-) + succinate(2-) <-> ADP(3-) + phosphate + succinyl-CoA(5-) | cytosol | 6.2.1.5 | EPLELBPG_01144 and EPLELBPG_01145 | -
fumarase | fumarate(2-) + H2O <-> (S)-malate(2-) | cytosol | 4.2.1.2 | EPLELBPG_00284 or EPLELBPG_02309 or EPLELBPG_00285 | -
Malate dehydrogenase (menaquinone 8 as acceptor) | (S)-malate(2-) + menaquinone-8 -> menaquinol-8 + oxaloacetate(2-) | cytosol | - | EPLELBPG_04358 | -
fumarate reductase | fumarate(2-) + menaquinol-8 -> menaquinone-8 + succinate(2-) | cytosol | - | EPLELBPG_02276 and EPLELBPG_02277 and EPLELBPG_02275 and EPLELBPG_02274 | -
citrate synthase | acetyl-CoA(4-) + H2O + oxaloacetate(2-) -> citrate(3-) + coenzyme A(4-) + hydron | cytosol | 2.3.3.1, 2.3.3.16, 2.3.3.3 | EPLELBPG_01153 | -
Citrate lyase | citrate(3-) -> acetate + oxaloacetate(2-) | cytosol | 4.1.3.6 | EPLELBPG_01253 and EPLELBPG_01250 and EPLELBPG_01251 and EPLELBPG_01252 | -
2-Oxogluterate dehydrogenase | 2-oxoglutarate(2-) + coenzyme A(4-) + NAD(1-) -> CO2 + NADH(2-) + succinyl-CoA(5-) | cytosol | 1.2.1.52, 1.2.4.2, 1.8.1.4 | EPLELBPG_01146 and EPLELBPG_01840 and EPLELBPG_01147 | -
Malate dehydrogenase (ubiquinone 8 as acceptor) | (S)-malate(2-) + ubiquinone-8 -> oxaloacetate(2-) + ubiquinol-8 | cytosol | - | EPLELBPG_04358 | -
malate oxidase | (S)-malate(2-) + dioxygen -> hydrogen peroxide + oxaloacetate(2-) | cytosol | 1.1.5.4 | - | -
aconitase (half-reaction B, Isocitrate hydro-lyase) | cis-aconitate(3-) + H2O <-> isocitrate(3-) | cytosol | 4.2.1.3 | EPLELBPG_01838 or EPLELBPG_00618 | -
isocitrate dehydrogenase (NADP) | isocitrate(3-) + NADP(3-) <-> 2-oxoglutarate(2-) + CO2 + NADPH(4-) | cytosol | 1.1.1.42 | EPLELBPG_00738 | -